One subsystem of AGORA2 Bacillus atrophaeus C89, a genome-scale metabolic model of Bacillus atrophaeus C89, version 2.01: 18 reactions and 23 genes.

1. L-aspartate oxidase, EC 1.4.3.16
   L-aspartate + H2O + O2 -> Hydrogen peroxide + Ammonium + Oxaloacetate  (cytosol)
   Genes: UY9_RS01565 or WP_003325259.1

2. L-aspartate oxidase, EC 1.4.3.16
   L-aspartate + Fumarate -> H+ + Iminoaspartate + Succinate  (cytosol)

3. quinolinate synthase, EC 4.1.99.-
   Dihydroxyacetone phosphate + Iminoaspartate -> 2 H2O + phosphate + quinolinate(2-)  (cytosol)
   Genes: 334727.3.334.peg

4. Nicotinate-Nucleotide Diphosphorylase (Carboxylating), EC 2.4.2.19
   2 H+ + 5-Phospho-alpha-D-ribose 1-diphosphate + quinolinate(2-) -> CO2 + Nicotinate D-ribonucleotide + Diphosphate  (cytosol)
   Genes: 334727.3.333.peg

5. Nicotinate-Nucleotide Adenylyltransferase, EC 2.7.7.1, 2.7.7.18
   ATP + H+ + Nicotinate D-ribonucleotide -> Deamino-NAD+ + Diphosphate  (cytosol)
   Genes: 334727.3.456.peg

6. NAD synthase (nh3), EC 6.3.1.5, 6.3.5.1
   ATP + Deamino-NAD+ + Ammonium -> AMP + H+ + NAD+ + Diphosphate  (cytosol)
   Genes: 334727.3.3106.peg

7. Nicotinate-nucleotide dimethylbenzimidazole phosphoribosyltransferase, EC 2.4.2.21
   5,6-Dimethylbenzimidazole + Nicotinate D-ribonucleotide -> N1-(5-Phospho-alpha-D-ribosyl)-5,6-dimethylbenzimidazole + H+ + Nicotinate  (cytosol)

8. NAPRTase, EC 2.4.2.11
   H+ + Nicotinate + 5-Phospho-alpha-D-ribose 1-diphosphate -> Nicotinate D-ribonucleotide + Diphosphate  (cytosol)
   Genes: WP_003327146.1 or UY9_RS10470

9. Nicotinate D-Ribonucleotide Phosphohydrolase, EC 3.1.3.-, 3.1.3.5
   H2O + Nicotinate D-ribonucleotide -> Nicotinate D-ribonucleoside + phosphate  (cytosol)
   Genes: UY9_RS13565 or UY9_RS17735

10. nucleotide phosphatase, EC 2.4.2.1
   H+ + Nicotinate + alpha-D-Ribose 1-phosphate <-> Nicotinate D-ribonucleoside + phosphate  (cytosol)
   Genes: (UY9_RS13965 or UY9_RS03185 or UY9_RS04630) or (WP_003325570.1 or WP_003325759.1)

11. Nicotinamide-D-Ribonucleotide Amidohydrolase, EC 3.5.1.42
   H2O + NMN <-> Ammonium + Nicotinate D-ribonucleotide  (cytosol)
   Genes: WP_003327891.1 or UY9_RS14065

12. L-aspartate oxidase, EC 1.4.3.16
   L-aspartate + O2 -> Hydrogen peroxide + H+ + Iminoaspartate  (cytosol)
   Genes: 334727.3.332.peg

13. NAD Kinase, EC 2.7.1.23
   ATP + NAD+ -> ADP + H+ + NADP+  (cytosol)
   Genes: WP_003327566.1 or UY9_RS12355

14. NAD kinase (dTTP), EC 2.7.1.23
   dTTP + NAD+ -> dTDP + H+ + NADP+  (cytosol)
   Genes: WP_003327566.1 or UY9_RS12355

15. nicotinamide-nucleotide adenylyltransferase, EC 2.7.7.1, 2.7.7.18
   ATP + H+ + NMN -> NAD+ + Diphosphate  (cytosol)
   Genes: UY9_RS02095

16. NMN phosphatase, EC 3.1.3.2
   ADP + H+ + NMN -> ATP + N-Ribosylnicotinamide  (cytosol)
   Genes: UY9_RS19315

17. Purine-Nucleoside Phosphorylase, EC 2.4.2.-, 2.4.2.1
   phosphate + N-Ribosylnicotinamide <-> H+ + Nicotinamide + alpha-D-Ribose 1-phosphate  (cytosol)
   Genes: (UY9_RS13965 or UY9_RS04630 or UY9_RS03185) or UY9_RS03185 or (WP_003325759.1 or WP_003325570.1)

18. nicotinamidase, EC 3.5.1.19
   H2O + Nicotinamide -> Nicotinate + Ammonium  (cytosol)
   Genes: UY9_RS10465

Subsystem: NAD metabolism